One subsystem of 1624.699 (emmamglass/ProbioticsAndWomensHealth), a genome-scale metabolic model of Ligilactobacillus salivarius: 14 reactions and 13 genes.
The model file names no subsystems; reactions are grouped by the subsystem or pathway that their identifiers have in BiGG, VMH, KEGG or MetaCyc, so a group may be only a fragment of its pathway.
The model names genes by KEGG entries, such as rum:CK1_06990. These are probably homologs, not this organism's own genes.

reaction | equation | compartment | EC | gene rule | PMID
5-Formyltetrahydrofolate Cyclo-Ligase | 5-Formyltetrahydrofolate + ATP => ADP + Phosphate + 5-10-Methenyltetrahydrofolate | cytosol | 6.3.3.2 | rum:CK1_06990 or lki:LKI_09915 or lsi:HN6_00496 | -
Methenyltetrahydrofolate Cyclohydrolase | H+ + 10-Formyltetrahydrofolate <=> 5-10-Methenyltetrahydrofolate + H2O | cytosol | 3.5.4.9 | lsl:LSL_0533 | -
Methylenetetrahydrofolate Dehydrogenase (Nadp+) | NADPH + 5-10-Methenyltetrahydrofolate <=> NADP + 5-10-Methylenetetrahydrofolate | cytosol | 1.5.1.5 | lsl:LSL_0533 | -
5-Methyltetrahydrofolate:Nad+ Oxidoreductase | NADH + H+ + 5-10-Methylenetetrahydrofolate <=> 5-Methyltetrahydrofolate + NAD | cytosol | 1.5.1.20 | bbar:RHAL1_02630 | -
5,10-methylenetetrahydrofolate reductase (FADH)-(NADP) | NADPH + H+ + 5-10-Methylenetetrahydrofolate <=> NADP + 5-Methyltetrahydrofolate | cytosol | 1.5.1.20 | bbar:RHAL1_02630 | -
N2-Formyl-N1-(5-phospho-D-ribosyl)glycinamide formyltransferase | N-Formyl-GAR + 2 H+ + Tetrahydrofolate <=> GAR + H2O + 5-10-Methenyltetrahydrofolate | cytosol | 2.1.2.2 | lsl:LSL_0669 | -
10-Formyltetrahydrofolate:L-methionyl-tRNA N-formyltransferase | 10-Formyltetrahydrofolate + L-Methionyl-tRNA <=> N-Formylmethionyl-tRNA + H+ + Tetrahydrofolate | cytosol | 2.1.2.9 | tmr:Tmar_0918 or srb:P148_SR1C001G0826 or lsi:HN6_00545 or eat:EAT1b_2867 | -
Formate--Tetrahydrofolate Ligase | Formate + ATP + Tetrahydrofolate <=> ADP + Phosphate + 10-Formyltetrahydrofolate | cytosol | 6.3.4.3 | lsl:LSL_0842 | -
5,6,7,8-Tetrahydrofolate:Nadp+ Oxidoreductase | Folate + 2 NADPH + 2 H+ <=> 2 NADP + Tetrahydrofolate | cytosol | 1.5.1.3 | lsl:LSL_0709 or lsi:HN6_00623 | -
5,6,7,8-tetrahydrofolate:NADP+ oxidoreductase | NADP + Tetrahydrofolate <=> NADPH + H+ + Dihydrofolate | cytosol | 1.5.1.3 | lsl:LSL_0709 or lsi:HN6_00623 | -
Dihydrofolate:NAD+ oxidoreductase | NAD + Dihydrofolate <=> NADH + H+ + Folate | cytosol | 1.5.1.3 | lsl:LSL_0709 or lsi:HN6_00623 | -
5,6,7,8-Tetrahydrofolate:NAD+ oxidoreductase | 2 NAD + Tetrahydrofolate <=> 2 NADH + 2 H+ + Folate | cytosol | 1.5.1.3 | lsl:LSL_0709 or lsi:HN6_00623 | -
Dihydrofolate:NADP+ oxidoreductase | NADP + Dihydrofolate <=> NADPH + H+ + Folate | cytosol | 1.5.1.3 | lsl:LSL_0709 or lsi:HN6_00623 | -
5,6,7,8-Tetrahydrofolate:NAD+ oxidoreductase | NADH + H+ + Dihydrofolate <=> NAD + Tetrahydrofolate | cytosol | 1.5.1.3 | lsl:LSL_0709 or lsi:HN6_00623 | -

Genes: tmr:Tmar_0918, srb:P148_SR1C001G0826, lsi:HN6_00545, eat:EAT1b_2867, lsl:LSL_0533, lsl:LSL_0669, bbar:RHAL1_02630, lsl:LSL_0842, lsl:LSL_0709, lsi:HN6_00623, rum:CK1_06990, lki:LKI_09915, lsi:HN6_00496

Subsystem: One carbon pool by folate